Glutamate metabolism in Mycobacterium avium subsp. avium ATCC 25291
Subsystem of AGORA 1.03 Mycobacterium avium subsp. avium ATCC 25291, a genome-scale metabolic model of Mycobacterium avium subsp. avium ATCC 25291. It holds 10 reactions and 13 genes.

- D-Glutamate <=> L-glutamate(1-) in the cytosol. glutamate racemase (EC 5.1.1.3), encoded by 553481.3.peg.1331.
- ATP + L-glutamate(1-) + Ammonium => ADP + L-glutamine + H+ + phosphate in the cytosol. Glutamine Synthetase (EC 6.3.1.2), encoded by 553481.3.peg.1904 or 553481.3.peg.1908.
- L-glutamine + H2O => L-glutamate(1-) + Ammonium in the cytosol. glutaminase (EC 1.4.1.13, 1.4.7.1, 3.5.1.2), encoded by g.2261.peg.289.
- L-glutamate(1-) + H+ => 4-Aminobutanoate + CO2 in the cytosol. Glutamate Decarboxylase (EC 4.1.1.15), encoded by g.2261.peg.3679 or g.2261.peg.806.
- 4-Aminobutanoate + 2-Oxoglutarate => L-glutamate(1-) + Succinic semialdehyde in the cytosol. 4-aminobutyrate transaminase (EC 2.6.1.19), encoded by g.2261.peg.2135.
- L-glutamate(1-) + H2O + NAD+ => 2-Oxoglutarate + H+ + NADH + Ammonium in the cytosol. glutamate dehydrogenase (NAD) (EC 1.4.1.2, 1.4.1.3, 1.4.1.4), encoded by 553481.3.peg.1475.
- 2 L-glutamate(1-) + NADP+ <=> 2-Oxoglutarate + L-glutamine + H+ + NADPH in the cytosol. L-Glutamate:NADP+ oxidoreductase (transaminating), encoded by g.2261.peg.49 and g.2261.peg.322.
- 2-Oxoglutarate + L-glutamine + H+ + NADPH => 2 L-glutamate(1-) + NADP+ in the cytosol. glutamate synthase (NADPH) (EC 1.4.1.13), encoded by 553481.3.peg.171 or 553481.3.peg.172.
- 1-Pyrroline-5-carboxylate + 2 H2O + NAD+ => L-glutamate(1-) + H+ + NADH in the cytosol. 1-pyrroline-5-carboxylate dehydrogenase (EC 1.2.1.88, 1.5.1.12), encoded by g.2261.peg.90.
- L-Glutamate 5-semialdehyde + H2O + NAD+ => L-glutamate(1-) + 2 H+ + NADH in the cytosol. 1-pyrroline-5-carboxylate dehydrogenase (EC 1.2.1.88, 1.5.1.12), encoded by g.2261.peg.90.

Genes: g.2261.peg.2135, 553481.3.peg.1904, 553481.3.peg.1908, g.2261.peg.3679, g.2261.peg.806, 553481.3.peg.1475, g.2261.peg.289, g.2261.peg.49, g.2261.peg.322, 553481.3.peg.1331, 553481.3.peg.171, 553481.3.peg.172, g.2261.peg.90